One subsystem of Lactobacillus saniviri JCM 17471 = DSM 24301 (Tjmoutinho/Lactobacillus), a genome-scale metabolic model of Lacticaseibacillus saniviri JCM 17471 = DSM 24301: 5 reactions and 4 genes.
The model file names no subsystems; reactions are grouped by the subsystem or pathway that their identifiers have in BiGG, VMH, KEGG or MetaCyc, so a group may be only a fragment of its pathway.

1. ATP:thiamine diphosphotransferase, EC 2.7.6.2
   ATP + Thiamin <-> AMP + TPP + H+  (cytosol)
   Genes: 1293598_._3_._peg_._1614

2. ATP:thiamin-phosphate phosphotransferase, EC 2.7.4.16
   ATP + H+ + Thiamine phosphate <-> ADP + TPP  (cytosol)
   Genes: 1293598_._3_._peg_._2780

3. Thiamin hydrolase, EC 3.5.99.2
   H2O + Thiamin -> H+ + Toxopyrimidine + 4-Methyl-5--2-hydroxyethyl-thiazole  (cytosol)
   Genes: 1293598_._3_._peg_._1764

4. ATP:4-amino-5-hydroxymethyl-2-methylpyrimidine 5-phosphotransferase, EC 2.7.1.49
   ATP + Toxopyrimidine <-> ADP + H+ + 4-Amino-5-phosphomethyl-2-methylpyrimidine  (cytosol)
   Genes: 1293598_._3_._peg_._651

5. ATP:4-amino-2-methyl-5-phosphomethylpyrimidine phosphotransferase, EC 2.7.4.7
   ATP + H+ + 4-Amino-5-phosphomethyl-2-methylpyrimidine <-> ADP + 4-Amino-2-methyl-5-diphosphomethylpyrimidine  (cytosol)
   Genes: 1293598_._3_._peg_._651

Subsystem: Thiamine metabolism